EMBL GEMs Fusobacterium perfoetens ATCC 29250, a genome-scale metabolic model of Fusobacterium perfoetens ATCC 29250: subsystems with one or two reactions
The model file names no subsystems; reactions are grouped by the subsystem or pathway that their identifiers have in BiGG, VMH, KEGG or MetaCyc, so a group may be only a fragment of its pathway.

Aromatic Compounds Degradation, B Ketoadipate pathway
1. 3-oxoadipate CoA-transferase, EC 2.8.3.6
   Succinyl-CoA + 3-Oxoadipate → 3-Oxoadipyl-CoA + Succinate  (cytosol)

Benzoate degradation
1. 3-oxoadipyl-CoA thiolase, EC 2.3.1.174
   CoA + 3-Oxoadipyl-CoA → Acetyl-CoA + Succinyl-CoA  (cytosol)
   Genes: T364_RS0105675 [WP_027128719_1]

Butanoate metabolism
1. 4-hydroxybutanoyl-CoA dehydratase
   4-Hydroxybutanoyl-CoA → H2O + Vinylacetyl-CoA  (cytosol)
   Genes: WP_081775657.1
2. HCO3 equilibration reaction, EC 4.2.1.1
   CO2 + H2O ⇌ H+ + Bicarbonate  (cytosol)
   Genes: none (spontaneous)

Fatty Acid Degradation
1. Acyl-CoA dehydrogenase (butanoyl-CoA), EC 1.3.99.2
   Crotonoyl-CoA + H+ + NADH → Butanoyl-CoA + NAD+  (cytosol)
   Genes: T364_RS0105680 [WP_027128720_1] or T364_RS0109610 [WP_027129407_1]
2. Acyl-CoA dehydrogenase (hexanoyl-CoA), EC 1.3.1.44
   H+ + Trans-Hex-2-enoyl-CoA + NADH → Hexanoyl-CoA (n-C6:0CoA) + NAD+  (cytosol)
   Genes: T364_RS0105680 [WP_027128720_1]

Nucleotide Metabolism
1. Adenylate kinase (Inorganic triphosphate), EC 2.7.4.3
   AMP + Inorganic triphosphate ⇌ ADP + Diphosphate  (cytosol)
   Genes: T364_RS0105755 [WP_027128729_1]
2. CTP synthase  NH3, EC 6.3.4.2
   ATP + Ammonium + UTP → ADP + CTP + 2 H+ + Phosphate  (cytosol)
   Genes: T364_RS0105300 [WP_035945418_1]

Thiamine metabolism
1. 4 amino 5 hydroxymethyl 2 methylpyrimidine synthetase
   5-amino-1-(5-phospho-D-ribosyl)imidazole + 2 H+ → 4-Amino-5-hydroxymethyl-2-methylpyrimidine + Glycolaldehyde + Phosphate  (cytosol)
2. Thiaminase, EC 3.5.99.2
   H2O + Thiamin → 4-Amino-5-hydroxymethyl-2-methylpyrimidine + 4-Methyl-5-(2-hydroxyethyl)-thiazole + H+  (cytosol)

Purine metabolism (De novo)
1. Phosphoribosylaminoimidazole carboxylase  ATP dependent
   5-amino-1-(5-phospho-D-ribosyl)imidazole + ATP + CO2 + H2O → 5-amino-1-(5-phospho-D-ribosyl)imidazole-4-carboxylate + ADP + 2 H+ + Phosphate  (cytosol)
   Genes: WP_027128360.1 and purK [WP_035945295_1]

Ubiquinone Biosynthesis
1. S-adenosylmethione:2-demthylmenaquinone methyltransferase (menaquinone 8)
   2-Demethylmenaquinone 8 + S-Adenosyl-L-methionine + H+ → S-Adenosyl-L-homocysteine + Menaquinol 8  (cytosol)

beta-Alanine metabolism
1. B alanine pyruvate aminotransferase, EC 2.6.1.18
   Beta-Alanine + Pyruvate ⇌ L-Alanine + Malonate semialdehyde  (cytosol)

Sulfur metabolism
1. Adenosine 5'-phosphosulfate reductase;, EC 1.8.4.10
   Adenosine 5'-phosphosulfate + Reduced thioredoxin → AMP + 2 H+ + Sulfite + Oxidized thioredoxin  (cytosol)

ATP-driven transport
1. L-arginine transport via ABC system, EC 3.6.3.21
   ATP [cytosol] + H2O [cytosol] + L-Arginine [extracellular space] → ADP [cytosol] + L-Arginine [cytosol] + H+ [cytosol] + Phosphate [cytosol]
   Genes: T364_RS0103000 [WP_027128264_1] and T364_RS0103005 [WP_027128265_1] and T364_RS0103010 [WP_027128266_1]
2. L-threonine transport via ABC system
   ATP [cytosol] + H2O [cytosol] + L-Threonine [extracellular space] → ADP [cytosol] + H+ [cytosol] + Phosphate [cytosol] + L-Threonine [cytosol]
   Genes: T364_RS0103135 [WP_027128289_1] and T364_RS0103140 [WP_027128290_1] and T364_RS0105860 [WP_027128749_1] and T364_RS0105865 [WP_027128750_1] and T364_RS10570 [WP_051532666_1]

Aromatic Compound degradation
1. Benzoate CoA ligase, EC 6.2.1.25
   ATP + CoA + 4 H+ + Benzoate → AMP + Diphosphate + Benzoyl-CoA  (cytosol)
2. Benzoylsuccinyl-CoA thiolase
   CoA + 4 H+ + O-Succinylbenzoyl-CoA ⇌ Succinyl-CoA + Benzoyl-CoA  (cytosol)

Alternate Carbon and Nitrogen source, Amines and Polyamines Metabolism
1. Betaine-aldehyde dehydrogenase, EC 1.2.1.8
   Betaine aldehyde + H2O + NADP+ → Glycine betaine + 2 H+ + NADPH  (cytosol)

Oxidative Phosphorylation
1. Calcium transport via ABC system, EC 3.6.3.8
   ATP [cytosol] + H2O [cytosol] + Calcium [extracellular space] → ADP [cytosol] + Calcium [cytosol] + H+ [cytosol] + Phosphate [cytosol]
   Genes: T364_RS0106745 [WP_027128900_1]
2. Thioredoxin reductase (NADPH), EC 1.8.1.9
   H+ + NADPH + Oxidized thioredoxin → NADP+ + Reduced thioredoxin  (cytosol)
   Genes: T364_RS0101685 [WP_027128026_1] or WP_051532615.1 or T364_RS11035 [WP_081775661_1]

Other function
1. Choline dehydrogenase  FAD dependent, EC 1.1.99.1
   Choline + FAD → Betaine aldehyde + FADH2  (cytosol)
   Genes: T364_RS0100420 [WP_027127793_1]

Pyrimidine metabolism
1. DCMP deaminase, EC 3.5.4.12
   DCMP + H+ + H2O ⇌ DUMP + Ammonium  (cytosol)
   Genes: WP_027128634.1
2. Uridine kinase (ITP:Uridine), EC 2.7.1.48
   ITP + Uridine → H+ + IDP + UMP  (cytosol)
   Genes: T364_RS0109400 [WP_027129371_1]

Purine metabolism
1. Deoxyguanosine kinase, EC 2.7.1.113, 2.7.1.145, 2.7.1.74
   ATP + Deoxyguanosine → ADP + DGMP + H+  (cytosol)

Glycerolipid metabolism
1. Dihydroxyacetone kinase, EC 2.7.1.29
   ATP + Dihydroxyacetone → ADP + Dihydroxyacetone phosphate + H+  (cytosol)
   Genes: T364_RS0100960 [WP_027127892_1] or T364_RS0100975 [WP_027127895_1]

Riboflavin metabolism
1. GTP cyclohydrolase II
   GTP + 3 H2O → Formate + 2 H+ + Diphosphate + 2 5 Diamino 6 hydroxy 4 5 phosphoribosylamino pyrimidine  (cytosol)
   Genes: T364_RS0107840 [WP_027129087_1]
2. Diaminohydroxyphosphoribosylaminopyrimidine deaminase
   H+ + H2O + 2 5 Diamino 6 hydroxy 4 5 phosphoribosylamino pyrimidine → 5-Amino-6-(5'-phosphoribosylamino)uracil + Ammonium  (cytosol)
   Genes: WP_027129089.1

Tetrahydrobiopterin
1. 6,7-dihydropteridine reductase, EC 1.5.1.34
   H+ + NADH + 6,7-Dihydrobiopterin → NAD+ + Tetrahydrobiopterin  (cytosol)
   Genes: T364_RS0101805 [WP_027128050_1]

Fructose and mannose metabolism
1. D Fructose 1 phosphate D glyceraldehyde 3 phosphate lyase, EC 4.1.2.13
   D-Fructose 1-phosphate ⇌ Dihydroxyacetone phosphate + D-Glyceraldehyde  (cytosol)
   Genes: lsrF [WP_027127894_1]
2. D sorbitol dehydrogenase  D fructose producing, EC 1.1.1.15
   NAD+ + D-Sorbitol → D-Fructose + H+ + NADH  (cytosol)

Glyoxylate Metabolism
1. Glyoxalate carboligase, EC 4.1.1.47
   2 Glyoxylate + H+ → 2-Hydroxy-3-oxopropanoate + CO2  (cytosol)
2. Glycerate kinase, EC 2.7.1.31
   ATP + (R)-Glycerate → 3-Phospho-D-glycerate + ADP + H+  (cytosol)
   Genes: T364_RS0106075 [WP_027128790_1]

Calvin cycle/Pentose phosphate pathway
1. Glyoxalase I; Ni-dependent, EC 4.4.1.5
   (R)-S-Lactoylglutathione ⇌ Reduced glutathione + Methylglyoxal  (cytosol)

Glutathione metabolism
1. Glutathione hydralase (periplasmic), EC 3.4.19, 3.4.19.13
   Reduced glutathione + H2O → Cys-Gly + L-Glutamate  (cytosol)

Nitrite metabolism
1. Hydroxylamine reductase, EC 1.7.99.1
   2 H+ + NADH + Hydroxylamine → H2O + NAD+ + Ammonium  (cytosol)
   Genes: hcp [WP_027129455_1]
2. NTRARz
   Nitrate + Reduced thioredoxin → H2O + Nitrite + Oxidized thioredoxin  (cytosol)
   Genes: ahpC [WP_027128027_1]

Tyrosine metabolism
1. 2-hydroxyhepta-2,4-diene-1,7-dioate isomerase
   2-Hydroxyhepta-2-4-dienedioate ⇌ 2-Oxohept-3-ene-1,7-dioate  (cytosol)
   Genes: T364_RS0100625 [WP_027127830_1]
2. 2-oxo-hept-3-ene-1,7-dioate hydratase, EC 4.2.1.-
   H2O + 2-Oxohept-3-ene-1,7-dioate → 2,4-Dihydroxyhept-2-enedioate  (cytosol)

Fatty acid elongation
1. B-ketoacyl synthetase (palmitate, n-C16:0), EC 2.3.1.85
   Acetyl-CoA + 20 H+ + 7 Malonyl-CoA + 14 NADPH → 7 CO2 + 8 CoA + 6 H2O + Hexadecanoate (n-C16:0) + 14 NADP+  (cytosol)
   Genes: fabF [WP_027128772_1] and T364_RS0106000 [WP_027128775_1]

Starch and sucrose metabolism
1. Alpha glucosidase, EC 3.2.1.20
   H2O + Maltose → 2 D-Glucose  (cytosol)
   Genes: WP_027127751.1

Nicotinate and nicotinamide metabolism
1. NAPRTase, EC 2.4.2.11
   H+ + Nicotinate + 5-Phospho-alpha-D-ribose 1-diphosphate → Nicotinate D-ribonucleotide + Diphosphate  (cytosol)
   Genes: T364_RS0108510 [WP_027129210_1]

NAD Metabolism
1. Nicotinamide ribonucleotide phosphohydrolase, EC 3.1.3.5
   H2O + NMN → Phosphate + N Ribosylnicotinamide C11H15N2O5  (cytosol)
   Genes: WP_081775683.1
2. Purine nucleoside phosphorylase, EC 2.4.2.1
   Phosphate + N Ribosylnicotinamide C11H15N2O5 ⇌ H+ + Nicotinamide + Alpha-D-Ribose 1-phosphate  (cytosol)

Biomass and maintenance functions
1. Nucleoside-triphosphatase (ATP), EC 3.6.4.9
   ATP + H2O → ADP + H+ + Phosphate  (cytosol)
   Genes: dnaK [WP_027129487_1] or ftsH [WP_035945188_1] or rsgA [WP_081775712_1]
2. ATP maintenance requirement, EC 3.6.1.15, 3.6.1.3, 3.6.1.5
   ATP + H2O → ADP + H+ + Phosphate  (cytosol)
   Genes: none (spontaneous)

Nitrate Reduction Pathway
1. Nitrite Reductase (hydroxylamine forming)
   5 H+ + Nitrite + 2 Ferredoxin (reduced form 4:2) → H2O + 2 Ferredoxin (oxidized form 4:2) + Hydroxylamine  (cytosol)

Homogentisate Pathway
1. L-Phenylalanine,tetrahydrobiopterin:oxygen oxidoreductase (4-hydroxylating) Phenylalanine, tyrosine and tryptophan biosynthesis EC:1.14.16.1
   O2 + L-Phenylalanine + Tetrahydrobiopterin → H2O + L-Tyrosine + 6,7-Dihydrobiopterin  (cytosol)

Propanoate metabolism
1. Propionyl-CoA carboxylase, EC 6.4.1.3
   ATP + Bicarbonate + Propanoyl-CoA → ADP + H+ + (S)-Methylmalonyl-CoA + Phosphate  (cytosol)
   Genes: T364_RS0109640 [WP_027129413_1]

Nucleotides and nucleic acids
1. Phosphoribosylaminoimidazole synthetase, EC 6.3.3.1
   ATP + 2-(Formamido)-N1-(5-phospho-D-ribosyl)acetamidine → ADP + 5-amino-1-(5-phospho-D-ribosyl)imidazole + H+ + Phosphate  (cytosol)
   Genes: WP_027128357.1
2. Uricase, EC 1.7.3.3
   2 H2O + O2 + Urate → Allantoin + CO2 + Hydrogen peroxide  (cytosol)

Pyridoxine Metabolism
1. Pyridoxal oxidase, EC 1.4.3.5
   2 Hydrogen peroxide + Pyridoxamine → 2 H2O + Ammonium + 0.5 O2 + Pyridoxal  (cytosol)

Raffinose Metabolism
1. Raffinose hydrolyzing enzyme, EC 3.2.1.26
   H2O + Raffinose → D-Fructose + Melibiose  (cytosol)
   Genes: cobU [WP_027128892_1] or T364_RS10720 [WP_051532693_1]

Alternate Carbon source
1. Raffinose hydrolase, EC 3.2.1.26
   H2O + Raffinose → D-Fructose + Melibiose  (periplasm)
   Genes: cobU [WP_027128892_1]

Secondary transporters
1. D sorbitol transport in via proton symport
   H+ [extracellular space] + D-Sorbitol [extracellular space] → H+ [cytosol] + D-Sorbitol [cytosol]
   Genes: T364_RS0106650 [WP_027128884_1]

Alanine, aspartate and glutamate metabolism
1. Serine-pyruvate aminotransferase, EC 2.6.1.51
   Pyruvate + L-Serine ⇌ L-Alanine + Hydroxypyruvate  (cytosol)
   Genes: T364_RS0101585 [WP_027128008_1]

SUCC transport
1. Succinate transport via ABC system
   ATP [cytosol] + H2O [cytosol] + Succinate [extracellular space] → ADP [cytosol] + H+ [cytosol] + Phosphate [cytosol] + Succinate [cytosol]
   Genes: T364_RS0109720 [WP_027129426_1]

SUC transport
1. Sucrose transport in via ABC transport
   ATP [cytosol] + H2O [cytosol] + Sucrose [extracellular space] → ADP [cytosol] + H+ [cytosol] + Phosphate [cytosol] + Sucrose [cytosol]

Lipopolysaccharide biosynthesis
1. DTDP-4-dehydrorhamnose reductase, EC 1.1.1.133
   DTDP-L-rhamnose + NADP+ ⇌ DTDP-4-dehydro-6-deoxy-L-mannose + H+ + NADPH  (cytosol)
   Genes: WP_027129208.1

Glycine, serine, alanine, and threonine metabolism
1. L-allo-Threonine Aldolase, EC 4.1.2.5
   L-Allo-threonine → Acetaldehyde + Glycine  (cytosol)
   Genes: glyA [WP_027128174_1]
2. Threonine aldolase, EC 4.1.2.5
   L-Threonine → Acetaldehyde + Glycine  (cytosol)
   Genes: glyA [WP_027128174_1] or T364_RS0103025 [WP_027128269_1]

Tryptophan metabolism
1. Tryptophan transaminase, EC 2.6.1.27
   2-Oxoglutarate + L-Tryptophan ⇌ L-Glutamate + Indolepyruvate  (cytosol)
   Genes: T364_RS0103090 [WP_027128280_1] or T364_RS0104305 [WP_027128495_1] or T364_RS10790 [WP_051532706_1]

Aminosugar metabolism
1. UDP-N-acetyl-D-glucosamine 2-epimerase (Hydrolysis), EC 5.1.3.7
   H2O + UDP-N-acetyl-D-glucosamine → N-Acetyl-D-mannosamine + H+ + UDP  (cytosol)
   Genes: wecB [WP_027128910_1]